Nucleotide Salvage Pathway in Eubacterium ventriosum ATCC 27560
Subsystem of EMBL GEMs Eubacterium ventriosum ATCC 27560, a genome-scale metabolic model of Eubacterium ventriosum ATCC 27560. It holds 71 reactions and 38 genes.
The model file names no subsystems; reactions are grouped by the subsystem or pathway that their identifiers have in BiGG, VMH, KEGG or MetaCyc, so a group may be only a fragment of its pathway.

1. Adenosine deaminase (ADA), EC 3.5.4.4
   Adenosine + H+ + H2O -> Inosine + Ammonium  (cytosol)
   Genes: NQ558_RS01255

2. Purine-nucleoside phosphorylase (Inosine) (PUNP5), EC 2.4.2.15
   Inosine + Phosphate <-> Hypoxanthine + Alpha-D-Ribose 1-phosphate  (cytosol)
   Genes: NQ558_RS09350

3. Hypoxanthine phosphoribosyltransferase (Hypoxanthine) (HXPRT), EC 2.4.2.8
   Hypoxanthine + 5-Phospho-alpha-D-ribose 1-diphosphate -> IMP + Diphosphate  (cytosol)
   Genes: hpt

4. Purine-nucleoside phosphorylase (Deoxyinosine) (PUNP6), EC 2.4.2.4
   Deoxyinosine + Phosphate <-> 2-Deoxy-D-ribose 1-phosphate + Hypoxanthine  (cytosol)
   Genes: NQ558_RS09350

5. Deoxyuridine phosphorylase (DURIPP), EC 2.4.2.4
   Deoxyuridine + Phosphate <-> 2-Deoxy-D-ribose 1-phosphate + Uracil  (cytosol)
   Genes: NQ558_RS09350

6. Purine-nucleoside phosphorylase (Deoxyadenosine) (PUNP2), EC 2.4.2.1
   Deoxyadenosine + Phosphate <-> 2-Deoxy-D-ribose 1-phosphate + Adenine  (cytosol)
   Genes: NQ558_RS09350

7. Purine-nucleoside phosphorylase (Deoxyguanosine) (PUNP4), EC 2.4.2.4
   Deoxyguanosine + Phosphate <-> 2-Deoxy-D-ribose 1-phosphate + Guanine  (cytosol)
   Genes: NQ558_RS09350

8. Thymidine phosphorylase (TMDPP), EC 2.4.2.4
   Phosphate + Thymidine <-> 2-Deoxy-D-ribose 1-phosphate + Thymine  (cytosol)

9. Guanine phosphoribosyltransferase (GUAPRT), EC 2.4.2.8
   Guanine + 5-Phospho-alpha-D-ribose 1-diphosphate -> GMP + Diphosphate  (cytosol)
   Genes: NQ558_RS09305 or hpt

10. Guanylate kinase (GMP:ATP) (GK1), EC 2.7.4.8
   ATP + GMP <-> ADP + GDP  (cytosol)
   Genes: gmk or NQ558_RS06130

11. Purine-nucleoside phosphorylase (Guanosine) (PUNP3), EC 2.4.2.15
   Guanosine + Phosphate <-> Guanine + Alpha-D-Ribose 1-phosphate  (cytosol)
   Genes: NQ558_RS09350

12. Purine-nucleoside phosphorylase (Adenosine) (PUNP1), EC 2.4.2.1
   Adenosine + Phosphate <-> Adenine + Alpha-D-Ribose 1-phosphate  (cytosol)
   Genes: NQ558_RS09350

13. Adenine phosphoribosyltransferase (ADPT), EC 2.4.2.8
   Adenine + 5-Phospho-alpha-D-ribose 1-diphosphate -> AMP + Diphosphate  (cytosol)
   Genes: NQ558_RS09305

14. Purine-nucleoside phosphorylase (Xanthosine) (PUNP7), EC 2.4.2.1
   Phosphate + Xanthosine <-> Alpha-D-Ribose 1-phosphate + Xanthine  (cytosol)
   Genes: NQ558_RS09350

15. Pyrimidine-nucleoside phosphorylase (uracil) (PYNP2r), EC 2.4.2.3
   Phosphate + Uridine <-> Alpha-D-Ribose 1-phosphate + Uracil  (cytosol)
   Genes: udp

16. Uracil phosphoribosyltransferase (UPPRT), EC 2.4.2.9
   5-Phospho-alpha-D-ribose 1-diphosphate + Uracil -> Diphosphate + UMP  (cytosol)
   Genes: upp

17. 5'-nucleotidase (UMP) (NTD2), EC 3.1.3.5
   H2O + UMP -> Phosphate + Uridine  (cytosol)
   Genes: NQ558_RS12625

18. Uridine kinase  ATPUridine (URIK1), EC 2.7.1.48
   ATP + Uridine -> ADP + H+ + UMP  (cytosol)
   Genes: NQ558_RS09375

19. UMP kinase (UMPK), EC 2.7.4.4
   ATP + UMP <-> ADP + UDP  (cytosol)
   Genes: cmk or WP_005363981.1

20. Uridine kinase (GTP:Uridine) (URIK2), EC 2.7.1.48
   GTP + Uridine -> GDP + H+ + UMP  (cytosol)
   Genes: NQ558_RS09375

21. Xanthine phosphoribosyltransferase (XPPT), EC 2.4.2.8
   5-Phospho-alpha-D-ribose 1-diphosphate + Xanthine -> Diphosphate + Xanthosine 5'-phosphate  (cytosol)
   Genes: NQ558_RS06740

22. 5'-nucleotidase (XMP) (NTD10), EC 3.1.3.5
   H2O + Xanthosine 5'-phosphate -> Phosphate + Xanthosine  (cytosol)

23. Adenylate kinase (ADK1), EC 2.7.4.3
   AMP + ATP <-> 2 ADP  (cytosol)
   Genes: NQ558_RS11270 or WP_005362194.1

24. Adentylate kinase (GTP) (ADK3), EC 2.7.4.4
   AMP + GTP <-> ADP + GDP  (cytosol)
   Genes: WP_005362194.1

25. Adenylate cyclase (ADNCYC), EC 4.6.1.1
   ATP -> CAMP + Diphosphate  (cytosol)

26. 3',5'-cyclic-nucleotide phosphodiesterase (PDE1), EC 3.1.4.53
   CAMP + H2O -> AMP + H+  (cytosol)
   Genes: NQ558_RS03020

27. Adenosine kinase (ADNK1), EC 2.7.1.74
   Adenosine + ATP -> ADP + AMP + H+  (cytosol)
   Genes: WP_005362194.1

28. ADPribose diphosphatase (ADPRDP), EC 3.6.1.13
   ADPribose + H2O -> AMP + 2 H+ + Alpha-D-Ribose 5-phosphate  (cytosol)
   Genes: NQ558_RS08895 or NQ558_RS08140 or WP_050750957.1

29. ATP amine hydrolysis (spontaneous) (ATPHs), EC 3.5.4.18
   ATP + H+ + H2O -> ITP + Ammonium  (cytosol)
   Genes: none (spontaneous)

30. Adentylate kinase (ITP) (ADK4)
   AMP + ITP <-> ADP + IDP  (cytosol)
   Genes: WP_005362194.1

31. Nucleoside-triphosphatase (ITP) (NTP10), EC 3.6.1.5
   H2O + ITP -> H+ + IDP + Phosphate  (cytosol)
   Genes: rsgA

32. Nucleoside triphosphate pyrophosphorylase (itp) (NTPP9), EC 3.6.1.8
   H2O + ITP -> H+ + IMP + Diphosphate  (cytosol)
   Genes: NQ558_RS12330

33. CMP nucleosidase (CMPN), EC 3.2.2.10
   CMP + H2O -> Cytosine + Alpha-D-Ribose 5-phosphate  (cytosol)

34. Cytidine deaminase (CYTD), EC 3.5.4.5
   Cytidine + H+ + H2O -> Ammonium + Uridine  (cytosol)
   Genes: NQ558_RS08495

35. Cytidine kinase (GTP) (CYTDK2), EC 2.7.1.48
   Cytidine + GTP -> CMP + GDP + H+  (cytosol)
   Genes: NQ558_RS09375

36. Cytidylate kinase (CMP) (CYTK1), EC 2.7.4.25
   ATP + CMP <-> ADP + CDP  (cytosol)
   Genes: cmk

37. Deoxyguanylate kinase (dGMP:ATP) (DGK1), EC 2.7.4.8
   ATP + DGMP <-> ADP + DGDP  (cytosol)
   Genes: gmk or NQ558_RS06130

38. Diguanylate cyclase (DGUNC)
   2 GTP -> 2 Diphosphate + Cyclic diguanosine monophosphate  (cytosol)
   Genes: NQ558_RS11200 or NQ558_RS11195 or NQ558_RS10520 or NQ558_RS13000 or NQ558_RS08995 or NQ558_RS06040 or NQ558_RS03020

39. GTP amine hydrolysis (spontaneous) (GTPHs)
   GTP + H+ + H2O -> Ammonium + XTP  (cytosol)
   Genes: none (spontaneous)

40. Nucleoside triphosphate pyrophosphorylase (xtp) (NTPP11), EC 3.6.1.66
   H2O + XTP -> H+ + Diphosphate + Xanthosine 5'-phosphate  (cytosol)
   Genes: NQ558_RS12330

41. Linear diguanylate phosphodiesterase (LDGUNPD)
   H2O + 5-Phosphoguanylyl(3->5)guanosine -> 2 GMP + H+  (cytosol)

42. Nicotinate-nucleotide adenylyltransferase (NNATr), EC 2.7.7.18
   ATP + H+ + Nicotinate D-ribonucleotide <-> Deamino-NAD+ + Diphosphate  (cytosol)
   Genes: nadD

43. 5'-nucleotidase (dGMP) (NTD8), EC 3.1.3.89
   DGMP + H2O -> Deoxyguanosine + Phosphate  (cytosol)
   Genes: yfbR

44. Nucleoside-triphosphatase (GTP) (NTP3), EC 3.6.5.6
   GTP + H2O -> GDP + H+ + Phosphate  (cytosol)
   Genes: rsgA

45. Nucleoside-triphosphatase (CTP) (NTP5), EC 3.6.1.5
   CTP + H2O -> CDP + H+ + Phosphate  (cytosol)
   Genes: rsgA

46. Nucleoside triphosphate pyrophosphorylase (ctp) (NTPP4), EC 3.6.1.8
   CTP + H2O -> CMP + H+ + Diphosphate  (cytosol)
   Genes: WP_004611586.1 or NQ558_RS08895

47. Pyruvate kinase(2) (PYK2), EC 2.7.1.40
   H+ + Phosphoenolpyruvate + UDP -> Pyruvate + UTP  (cytosol)

48. Ribonucleoside triphosphate reductase  ATP (RNTR1), EC 1.17.4.2
   ATP + Reduced thioredoxin -> DATP + H2O + Oxidized thioredoxin  (cytosol)

49. DATP amine hydrolysis (spontaneous) (DATPHs)
   DATP + H+ + H2O -> DITP + Ammonium  (cytosol)
   Genes: none (spontaneous)

50. Nucleoside triphosphate pyrophosphorylase (ditp) (NTPP10), EC 3.6.1.66
   DITP + H2O -> DIMP + H+ + Diphosphate  (cytosol)
   Genes: NQ558_RS12330

51. 5'-nucleotidase (dIMP) (NTD12)
   DIMP + H2O -> Deoxyinosine + Phosphate  (cytosol)
   Genes: yfbR

52. Nucleoside triphosphate pyrophosphorylase (datp) (NTPP5), EC 3.6.1.19
   DATP + H2O -> DAMP + H+ + Diphosphate  (cytosol)
   Genes: WP_005363457.1

53. Deoxyadenylate kinase (DADK), EC 2.7.4.3
   ATP + DAMP <-> ADP + DADP  (cytosol)
   Genes: NQ558_RS05560 or WP_005362194.1

54. 5'-nucleotidase (dAMP) (NTD6), EC 3.1.3.89
   DAMP + H2O -> Deoxyadenosine + Phosphate  (cytosol)
   Genes: yfbR

55. Ribonucleoside triphosphate reductase  GTP (RNTR2), EC 1.17.4.2
   GTP + Reduced thioredoxin -> DGTP + H2O + Oxidized thioredoxin  (cytosol)

56. Nucleoside triphosphate tripolyhydrolase (NTPTP1), EC 3.1.5.1
   DGTP + H2O -> Deoxyguanosine + Inorganic triphosphate  (cytosol)
   Genes: NQ558_RS09390

57. Ribonucleoside triphosphate reductase  CTP (RNTR3), EC 1.17.4.2
   CTP + Reduced thioredoxin -> DCTP + H2O + Oxidized thioredoxin  (cytosol)

58. Nucleoside triphosphate pyrophosphorylase (dctp) (NTPP3), EC 3.6.1.65
   DCTP + H2O -> DCMP + H+ + Diphosphate  (cytosol)
   Genes: WP_004611586.1 or NQ558_RS08895 or NQ558_RS11285

59. Cytidylate kinase (dCMP) (CYTK2), EC 2.7.4.25
   ATP + DCMP <-> ADP + DCDP  (cytosol)
   Genes: cmk

60. 5'-nucleotidase (dCMP) (NTD3), EC 3.1.3.89
   DCMP + H2O -> Deoxycytidine + Phosphate  (cytosol)
   Genes: yfbR

61. Deoxycytidine deaminase (DCYTD), EC 3.5.4.5
   Deoxycytidine + H+ + H2O -> Deoxyuridine + Ammonium  (cytosol)
   Genes: NQ558_RS08495

62. Deoxyuridine kinase (ATP:Deoxyuridine) (DURIK1), EC 2.7.1.21
   ATP + Deoxyuridine -> ADP + DUMP + H+  (cytosol)

63. 5'-nucleotidase (dUMP) (NTD1), EC 3.1.3.89
   DUMP + H2O -> Deoxyuridine + Phosphate  (cytosol)
   Genes: NQ558_RS12625 or yfbR

64. Thymidylate synthase (TMDS), EC 2.1.1.45
   DUMP + 5,10-Methylenetetrahydrofolate -> 7,8-Dihydrofolate + DTMP  (cytosol)
   Genes: thyA

65. DTMP kinase (DTMPK), EC 2.7.4.9
   ATP + DTMP <-> ADP + DTDP  (cytosol)

66. Nucleoside-diphosphate kinase (ATP:dTDP) (NDPK4), EC 2.7.4.6
   ATP + DTDP <-> ADP + DTTP  (cytosol)

67. Nucleoside triphosphate pyrophosphorylase (dttp) (NTPP7), EC 3.6.1.19
   DTTP + H2O -> DTMP + H+ + Diphosphate  (cytosol)
   Genes: NQ558_RS11285

68. Uridylate kinase (dUMP) (URIDK2r), EC 2.7.4.9
   ATP + DUMP <-> ADP + DUDP  (cytosol)
   Genes: cmk or WP_005363981.1

69. Nucleoside-diphosphate kinase (ATP:dUDP) (NDPK6), EC 2.7.4.6
   ATP + DUDP <-> ADP + DUTP  (cytosol)

70. DUTP diphosphatase (DUTPDP), EC 3.6.1.23
   DUTP + H2O -> DUMP + H+ + Diphosphate  (cytosol)
   Genes: dut or NQ558_RS11285 or NQ558_RS03275

71. Thymidine kinase (ATP:thymidine) (TMDK1), EC 2.7.1.21
   ATP + Thymidine -> ADP + DTMP + H+  (cytosol)

Genes: NQ558_RS01255, NQ558_RS11270, WP_005362194.1, NQ558_RS08895, NQ558_RS08140, WP_050750957.1, NQ558_RS09305, NQ558_RS08495, NQ558_RS09375, cmk, NQ558_RS05560, gmk, NQ558_RS06130, NQ558_RS11200, NQ558_RS11195, NQ558_RS10520, NQ558_RS13000, NQ558_RS08995, NQ558_RS06040, NQ558_RS03020, NQ558_RS09350, dut, NQ558_RS11285, NQ558_RS03275, hpt, nadD, NQ558_RS12625, yfbR, rsgA, NQ558_RS12330, WP_004611586.1, WP_005363457.1, NQ558_RS09390, udp, thyA, WP_005363981.1, upp, NQ558_RS06740